AGORA2 Escherichia coli PA41: Galactose metabolism
Organism: Escherichia coli PA41
8 reactions and 9 genes.

- Galactitol 1-phosphate + NAD+ ⇌ H+ + NADH + D-Tagatose 6-phosphate in the cytosol. Galactitol-1-phosphate dehydrogenase (EC 1.1.1.251), encoded by BF00_RS12145. MetaNetX MNXR2713.
- H2O + Lactose → D-Galactose + D-glucose in the cytosol. b-galactosidase (EC 3.2.1.23), encoded by BF00_RS23250. MetaNetX MNXR93705.
- ATP + D-Galactose → ADP + D-galactopyranose 1-phosphate + H+ in the cytosol. Galactokinase (EC 2.7.1.6), encoded by BF00_RS21325. MetaNetX MNXR32659.
- D-galactopyranose 1-phosphate + H+ + UTP ⇌ Diphosphate + UDP-D-galactose(2-) in the cytosol. Galactose-1-Phosphate Uridylyltransferase (EC 2.7.7.10, 2.7.7.64), encoded by BF00_RS21320. Rhea 14212; KEGG R00502; MetaNetX MNXR100014.
- UDPglucose ⇌ UDP-D-galactose(2-) in the cytosol. UDPglucose 4-Epimerase (EC 5.1.3.2), encoded by BF00_RS21315 or BF00_RS12565. KEGG R00291; MetaNetX MNXR105057.
- D-galactopyranose 1-phosphate + UDPglucose ⇌ D-Glucose 1-phosphate + UDP-D-galactose(2-) in the cytosol. UDPglucose-Hexose-1-Phosphate Uridylyltransferase (EC 2.7.7.12), no gene assigned. KEGG R00955; MetaNetX MNXR105090.
- D-Glucose 1-phosphate + H+ + UTP ⇌ Diphosphate + UDPglucose in the cytosol. UTP-Glucose-1-Phosphate Uridylyltransferase (EC 2.7.7.9), encoded by BF00_RS17335 or BF00_RS12570. MetaNetX MNXR69105.
- D-Tagatose 1,6-biphosphate ⇌ Dihydroxyacetone phosphate + Glyceraldehyde 3-phosphate in the cytosol. Tagatose-bisphosphate aldolase (EC 4.1.2.40), encoded by BF00_RS06895. MetaNetX MNXR51075.